glycerol-3-phosphate to fumarate electron transfer in an organism or community that the file does not name
Subsystem of B_producta (DriesClose/Validation-PaRMMoSaHN), a genome-scale metabolic model of an organism or community that the file does not name. It holds 6 reactions and 2 genes.

reaction | equation | compartment | EC | gene rule | PMID
rxn08527_c0: fumarate reductase | Fumarate + Menaquinol 8 → Succinate + Menaquinone 8 | cytosol | 1.3.5.1 | OCPOBL_18900 | -
rxn09272_c0: fumarate reductase complex (i.e. FRD, involved in anaerobic respiration, repressed in aerobic respiration) | Succinate + Ubiquinone-8 → Fumarate + Ubiquinol-8 | cytosol | 1.3.5.1 | OCPOBL_14035 | -
rxn08528_c0: fumarate reductase | Fumarate + 2-Demethylmenaquinol 8 → Succinate + 2-Demethylmenaquinone 8 | cytosol | 1.3.5.1 | OCPOBL_18900 | -
rxn09417_c0: Succinic dehydrogenase | Succinate + Ubiquinone-6 → Fumarate + Ubiquinol-6 | cytosol | 1.3.5.1 | OCPOBL_14035 | -
rxn13706_c0: succinate dehydrogenase (menaquinol 7:0 proton) | Fumarate [cytosol] + mql7 [extracellular space] ⇌ Succinate [cytosol] + Menaquinone 7 [extracellular space] | several | 1.3.5.1 | OCPOBL_18900 | -
rxn13707_c0: succinate dehydrogenase (methylmenaquinol 7: 0proton) | Fumarate [cytosol] + methymenaquinol 7 [extracellular space] → Succinate [cytosol] + methylmenaquinone 7 [extracellular space] | several | 1.3.5.1 | OCPOBL_18900 | -

Genes: OCPOBL_18900, OCPOBL_14035